Phycisphaera-mikurensis (paromita98/RECONSTRUCTION-OF-GENOME-SCALE-METABOLIC-MODEL): pentachlorophenol degradation
Organism: Phycisphaera mikurensis
3 reactions and 1 gene.

1. 3-oxoadipate:NAD+ oxidoreductase (rxn02141_c0), EC 1.3.1.32
   H+ + NADH + Maleylacetate => NAD + 3-Oxoadipate  (cytosol)
   Genes: NC_017080_1_3040676_3042100

2. 3-oxoadipate:NADP+ oxidoreductase (rxn02142_c0), EC 1.3.1.32
   H+ + NADPH + Maleylacetate => NADP + 3-Oxoadipate  (cytosol)
   Genes: NC_017080_1_3040676_3042100

3. maleylacetate reductase (rxn16086_c0), EC 1.3.1.32
   H+ + NADH + 5-Methylmaleylacetate => NAD + 2-Methyl-3-oxoadipate  (cytosol)
   Genes: NC_017080_1_3040676_3042100